AGORA2 Streptococcus agalactiae SA20 06: Cholesterol metabolism
Organism: Streptococcus agalactiae SA20 06
5 reactions and 3 genes.

1. Dimethylallyltranstransferase (DMATT), EC 2.5.1.1
   Dimethylallyl diphosphate + Isopentenyl diphosphate → Geranyl diphosphate + Diphosphate  (cytosol)
   Genes: unknown genes and Streptococcus_agalactiae_SA20_06.fna.RAST.CDS.525
   Rhea 22411; KEGG R01658; MetaNetX MNXR97512

2. Geranyltranstransferase (GRTT), EC 2.5.1.10
   Geranyl diphosphate + Isopentenyl diphosphate → Farnesyl diphosphate + Diphosphate  (cytosol)
   Genes: Streptococcus_agalactiae_SA20_06.fna.RAST.CDS.525 and unknown genes
   Rhea 19364; KEGG R02003; MetaNetX MNXR99634

3. Farnesyltranstransferase (FRTT), EC 2.5.1.29
   Farnesyl diphosphate + Isopentenyl diphosphate → 2-trans,6-trans,10-trans-geranylgeranyl diphosphate(3-) + Diphosphate  (cytosol)
   Genes: Streptococcus_agalactiae_SA20_06.fna.RAST.CDS.1577
   MetaNetX MNXR55435

4. Farnesyltranstransferase (Trans, Trans, Cis-Geranylgeranyl Diphosphate-Generating) (FT), EC 2.5.1.-
   Farnesyl diphosphate + Isopentenyl diphosphate → Diphosphate + trans,trans,cis-Geranylgeranyl diphosphate  (cytosol)
   Genes: Streptococcus_agalactiae_SA20_06.fna.RAST.CDS.1711
   MetaNetX MNXR99666

5. (R)-Mevalonate:NADP+ Oxidoreductase (Coa Acylating) (r0488), EC 1.1.1.34
   Coenzyme A + (R)-mevalonate + 2 Nicotinamide adenine dinucleotide phosphate ⇌ 2 proton + Hydroxymethylglutaryl-CoA + 2 Nicotinamide adenine dinucleotide phosphate - reduced  (cytosol)
   MetaNetX MNXR2981

Genes: Streptococcus_agalactiae_SA20_06.fna.RAST.CDS.525, Streptococcus_agalactiae_SA20_06.fna.RAST.CDS.1577, Streptococcus_agalactiae_SA20_06.fna.RAST.CDS.1711